Biosynthesis of secondary metabolites - Acinetobacter sp. Ac-14 (part 2 of 2)
KEGG pathway acic01110
Organism: Acinetobacter sp. Ac-14 (Prokaryotes > Bacteria > other Gammaproteobacteria > Acinetobacter)
Projected from a reference pathway through KEGG orthologs, so not all of it need apply to this organism.
Only part of this genome's gene assignments is listed here.

## Further reactions
5-Amino-6-(5'-phosphoribosylamino)uracil <=> 5-Amino-6-(5'-phospho-D-ribitylamino)uracil. 5-Amino-6-(5'-phospho-D-ribitylamino)uracil + NADP+ <=> 5-Amino-6-(5'-phosphoribosylamino)uracil + NADPH + H+ (R03458, EC 1.1.1.193). Catalysed by diaminohydroxyphosphoribosylaminopyrimidine deaminase / 5-amino-6-(5-phosphoribosylamino)uracil reductase: ribD.
D-Ribulose 5-phosphate <=> L-3,4-Dihydroxybutan-2-one 4-phosphate. D-Ribulose 5-phosphate <=> L-3,4-Dihydroxybutan-2-one 4-phosphate + Formate (R07281, EC 4.1.99.12). Catalysed by 3,4-dihydroxy 2-butanone 4-phosphate synthase: ribB (IOD65_15565); 3,4-dihydroxy 2-butanone 4-phosphate synthase / GTP cyclohydrolase II: ribB.
5-Amino-6-(1-D-ribitylamino)uracil + L-3,4-Dihydroxybutan-2-one 4-phosphate <=> 6,7-Dimethyl-8-(D-ribityl)lumazine. 5-Amino-6-(1-D-ribitylamino)uracil + L-3,4-Dihydroxybutan-2-one 4-phosphate <=> 6,7-Dimethyl-8-(D-ribityl)lumazine + 2 H2O + Orthophosphate (R04457, EC 2.5.1.78). Catalysed by 6,7-dimethyl-8-ribityllumazine synthase: ribE (IOD65_01475).
Demethylmenaquinol <=> Menaquinol. Demethylmenaquinol + S-Adenosyl-L-methionine <=> Menaquinol + S-Adenosyl-L-homocysteine (R09736, EC 2.1.1.163). Catalysed by demethylmenaquinone methyltransferase / 2-methoxy-6-polyprenyl-1,4-benzoquinol methylase: ubiE.
D-Mannose 6-phosphate <=> D-Mannose 1-phosphate (R01818, EC 5.4.2.8). Catalysed by phosphomannomutase: IOD65_00500.
Anthraniloyl-CoA <=> 2-Methylquinolin-4-ol. Anthraniloyl-CoA + 2 Malonyl-CoA <=> 2-Methylquinolin-4-ol + 3 CO2 + 3 CoA (R12049, EC 2.3.1.-). Catalysed by acyl carrier protein: acpP (IOD65_15585).
O-Phospho-L-serine <=> N-[(2S)-2-Amino-2-carboxyethyl]-L-glutamate. O-Phospho-L-serine + L-Glutamate <=> N-[(2S)-2-Amino-2-carboxyethyl]-L-glutamate + Orthophosphate (R11705, EC 2.5.1.140). Catalysed by N-(2-amino-2-carboxyethyl)-L-glutamate synthase: sbnA (IOD65_08455).
N-[(2S)-2-Amino-2-carboxyethyl]-L-glutamate <=> L-2,3-Diaminopropanoate. N-[(2S)-2-Amino-2-carboxyethyl]-L-glutamate + NAD+ + H2O <=> 2-Oxoglutarate + L-2,3-Diaminopropanoate + NADH + H+ (R11655, EC 1.5.1.51). Catalysed by N-[(2S)-2-amino-2-carboxyethyl]-L-glutamate dehydrogenase: sbnB (IOD65_08450).
Chorismate <=> Anthranilate. Chorismate + Ammonia <=> Anthranilate + Pyruvate + H2O (R00985, EC 4.1.3.27). Catalysed by anthranilate synthase component I: trpE (IOD65_18300).
Chorismate <=> Anthranilate. Chorismate + L-Glutamine <=> Anthranilate + Pyruvate + L-Glutamate (R00986, EC 4.1.3.27). Catalysed by anthranilate synthase component I: trpE.
3-Methyl-2-oxobutanoic acid <=> 2-Dehydropantoate. 5,10-Methylenetetrahydrofolate + 3-Methyl-2-oxobutanoic acid + H2O <=> Tetrahydrofolate + 2-Dehydropantoate (R01226, EC 2.1.2.11). Catalysed by 3-methyl-2-oxobutanoate hydroxymethyltransferase: panB (IOD65_16630).
L-Homoserine <=> O-Phospho-L-homoserine. ATP + L-Homoserine <=> ADP + O-Phospho-L-homoserine (R01771, EC 2.7.1.39). Catalysed by phosphoserine / homoserine phosphotransferase: thrH (IOD65_04520).
L-Arogenate <=> L-Phenylalanine. L-Arogenate <=> L-Phenylalanine + H2O + CO2 (R00691, EC 4.2.1.51). Catalysed by chorismate mutase / prephenate dehydratase: pheA.
trans,trans-Farnesyl diphosphate <=> di-trans,poly-cis-Undecaprenyl diphosphate. trans,trans-Farnesyl diphosphate + 8 Isopentenyl diphosphate <=> di-trans,poly-cis-Undecaprenyl diphosphate + 8 Diphosphate (R06447, EC 2.5.1.31). Catalysed by undecaprenyl diphosphate synthase: uppS (IOD65_08660).
Acyl-carrier protein + Malonyl-CoA <=> Malonyl-[acyl-carrier protein]. Malonyl-CoA + Acyl-carrier protein <=> CoA + Malonyl-[acyl-carrier protein] (R01626, EC 2.3.1.39). Catalysed by [acyl-carrier-protein] S-malonyltransferase: fabD (IOD65_15595).
Acetyl-CoA <=> Malonyl-CoA. ATP + Acetyl-CoA + HCO3- <=> ADP + Orthophosphate + Malonyl-CoA (R00742, EC 6.4.1.2). Catalysed by acetyl-CoA carboxylase, biotin carboxylase subunit: accC (IOD65_08405); acetyl-CoA carboxylase biotin carboxyl carrier protein: accB (IOD65_08410).
Acetate <=> Acetyl-CoA. ATP + Acetate + CoA <=> AMP + Diphosphate + Acetyl-CoA (R00235, EC 6.2.1.1). Catalysed by acetyl-CoA synthetase: acs (IOD65_01880).
Propanoyl-CoA + Acetyl-CoA <=> 2-Methylacetoacetyl-CoA. Propanoyl-CoA + Acetyl-CoA <=> CoA + 2-Methylacetoacetyl-CoA (R00927, EC 2.3.1.16). Catalysed by acetyl-CoA acyltransferase: fadA.
Malonyl-CoA <=> Dodecanoyl-[acyl-carrier protein]. Malonyl-CoA + Acetyl-CoA <=> Dodecanoyl-[acyl-carrier protein] (R11671). Catalysed by [acyl-carrier-protein] S-malonyltransferase: fabD.
L-Aspartate <=> Oxaloacetate. L-Aspartate + 2-Oxoglutarate <=> Oxaloacetate + L-Glutamate (R00355, EC 2.6.1.1). Catalysed by aspartate aminotransferase: IOD65_06055.
Pyruvate <=> Phosphoenolpyruvate. ATP + Pyruvate + H2O <=> AMP + Phosphoenolpyruvate + Orthophosphate (R00199, EC 2.7.9.2). Catalysed by pyruvate, water dikinase: ppsA (IOD65_07680).
Pyruvate <=> Acetyl-CoA. Pyruvate + CoA + NAD+ <=> Acetyl-CoA + CO2 + NADH + H+ (R00209, EC 1.2.1.104). Catalysed by pyruvate dehydrogenase E1 component: aceE (IOD65_01790).
Sinapyl alcohol <=> Syringyl lignin (R03919, EC 1.11.1.21). Catalysed by catalase-peroxidase: katG (IOD65_17605).
Dopamine <=> 3,4-Dihydroxyphenylacetaldehyde. Dopamine + H2O + Oxygen <=> 3,4-Dihydroxyphenylacetaldehyde + Ammonia + Hydrogen peroxide (R04300, EC 1.4.3.21). Catalysed by primary-amine oxidase: tynA (IOD65_09545).
L-Tyrosine <=> 3-(4-Hydroxyphenyl)pyruvate. L-Tyrosine + 2-Oxoglutarate <=> 3-(4-Hydroxyphenyl)pyruvate + L-Glutamate (R00734, EC 2.6.1.1). Catalysed by aspartate aminotransferase: IOD65_06055.
Coniferyl alcohol <=> Guaiacyl lignin (R02596, EC 1.11.1.21). Catalysed by catalase-peroxidase: katG.
4-Coumaryl alcohol <=> p-Hydroxyphenyl lignin (R04007, EC 1.11.1.21). Catalysed by catalase-peroxidase: katG.
Dimethylallyl diphosphate <=> tRNA containing 6-isopentenyladenosine. Dimethylallyl diphosphate + tRNA adenine <=> Diphosphate + tRNA containing 6-isopentenyladenosine (R01122, EC 2.5.1.75). Catalysed by tRNA dimethylallyltransferase: miaA (IOD65_07945).
Dimethylallyl diphosphate <=> 1-Hydroxy-2-methyl-2-butenyl 4-diphosphate. Dimethylallyl diphosphate + 2 Oxidized ferredoxin + H2O <=> 1-Hydroxy-2-methyl-2-butenyl 4-diphosphate + 2 Reduced ferredoxin + 2 H+ (R08210, EC 1.17.7.4). Catalysed by 4-hydroxy-3-methylbut-2-en-1-yl diphosphate reductase: ispH.
L-Valine <=> 3-Methyl-2-oxobutanoic acid. L-Valine + Pyruvate <=> 3-Methyl-2-oxobutanoic acid + L-Alanine (R01215, EC 2.6.1.66). Catalysed by alanine-synthesizing transaminase: IOD65_11560.
2-Oxoglutarate <=> Succinyl-CoA. 2-Oxoglutarate + CoA + NAD+ <=> Succinyl-CoA + CO2 + NADH + H+ (R08549, EC 1.2.1.105). Catalysed by 2-oxoglutarate dehydrogenase E2 component (dihydrolipoamide succinyltransferase): odhB (IOD65_05020).
L-Glutamate <=> 2-Oxoglutarate. 2 L-Glutamate + NADP+ <=> L-Glutamine + 2-Oxoglutarate + NADPH + H+ (R00114, EC 1.4.1.13). Catalysed by glutamate synthase (NADPH) large chain: gltB (IOD65_02530).
L-Glutamate <=> N-Acetyl-L-glutamate. Acetyl-CoA + L-Glutamate <=> CoA + N-Acetyl-L-glutamate (R00259, EC 2.3.1.1). Catalysed by amino-acid N-acetyltransferase: argA (IOD65_00695).
N-Acetyl-L-glutamate <=> N-Acetyl-L-glutamate 5-phosphate. ATP + N-Acetyl-L-glutamate <=> ADP + N-Acetyl-L-glutamate 5-phosphate (R02649, EC 2.7.2.8). Catalysed by acetylglutamate kinase: argB (IOD65_15255).
L-Glutamate + L-Aspartate 4-semialdehyde <=> 2-Oxoglutarate + L-2,4-Diaminobutanoate (R06977, EC 2.6.1.76). Catalysed by diaminobutyrate-2-oxoglutarate transaminase: IOD65_06315.
Heme <=> Heme O. Heme + H2O + trans,trans-Farnesyl diphosphate <=> Heme O + Diphosphate (R07411, EC 2.5.1.141). Catalysed by heme o synthase: cyoE (IOD65_07650).
3-Phospho-D-glycerate <=> 3-Phosphonooxypyruvate. 3-Phospho-D-glycerate + NAD+ <=> 3-Phosphonooxypyruvate + NADH + H+ (R01513, EC 1.1.1.95). Catalysed by D-3-phosphoglycerate dehydrogenase / 2-oxoglutarate reductase: serA (IOD65_02710).
L-Serine <=> O-Phospho-L-serine. O-Phospho-L-serine + H2O <=> L-Serine + Orthophosphate (R00582, EC 3.1.3.3). Catalysed by phosphoserine phosphatase: serB (IOD65_01490); phosphoserine / homoserine phosphotransferase: thrH.
O-Phospho-L-serine <=> 3-Phosphonooxypyruvate. O-Phospho-L-serine + 2-Oxoglutarate <=> 3-Phosphonooxypyruvate + L-Glutamate (R04173, EC 2.6.1.52). Catalysed by phosphoserine aminotransferase: serC (IOD65_05685).
L-Homocysteine <=> L-Methionine. 5-Methyltetrahydrofolate + L-Homocysteine <=> Tetrahydrofolate + L-Methionine (R00946, EC 2.1.1.13). Catalysed by 5-methyltetrahydrofolate--homocysteine methyltransferase: metH (IOD65_14770).
2-(2'-Methylthio)ethylmalic acid <=> 3-(2'-Methylthio)ethylmalic acid (R08620, EC 4.2.1.170). Catalysed by 3-isopropylmalate/(R)-2-methylmalate dehydratase large subunit: leuC.
D-Glycerate <=> 2-Phospho-D-glycerate. D-Glycerate + ATP <=> 2-Phospho-D-glycerate + ADP (R08572, EC 2.7.1.165). Catalysed by glycerate 2-kinase: IOD65_05575.
2-Phospho-D-glycerate <=> Phosphoenolpyruvate. 2-Phospho-D-glycerate <=> Phosphoenolpyruvate + H2O (R00658, EC 4.2.1.11). Catalysed by enolase 1/2/3: eno (IOD65_09085).
Ammonia <=> L-Glutamine. L-Glutamine + H2O <=> L-Glutamate + Ammonia (R00256, EC 3.5.1.38, 6.3.5.5). Catalysed by carbamoyl-phosphate synthase large subunit: carB; carbamoyl-phosphate synthase small subunit: carA; glutamin-(asparagin-)ase: IOD65_11570.
L-Proline <=> (S)-1-Pyrroline-5-carboxylate. L-Proline + Quinone <=> (S)-1-Pyrroline-5-carboxylate + Hydroquinone (R01253, EC 1.5.5.2). Catalysed by RHH-type transcriptional regulator, proline utilization regulon repressor / proline dehydrogenase / delta 1-pyrroline-5-carboxylate dehydrogenase: putA (IOD65_11210).
ATP + Glycerol <=> ADP + sn-Glycerol 3-phosphate (R00847, EC 2.7.1.30). Catalysed by glycerol kinase: glpK (IOD65_05220).
CDP-diacylglycerol <=> Phosphatidylserine. CDP-diacylglycerol + L-Serine <=> CMP + Phosphatidylserine (R01800, EC 2.7.8.8). Catalysed by CDP-diacylglycerol---serine O-phosphatidyltransferase: pssA (IOD65_03400).
Phosphatidylserine <=> Phosphatidylethanolamine. Phosphatidylserine <=> Phosphatidylethanolamine + CO2 (R02055, EC 4.1.1.65). Catalysed by phosphatidylserine decarboxylase: psd (IOD65_01520).
Phosphatidylcholine <=> 1,2-Diacyl-sn-glycerol. Phosphatidylcholine + H2O <=> 1,2-Diacyl-sn-glycerol + Choline phosphate (R01312, EC 3.1.4.3). Catalysed by phospholipase C: IOD65_00635.
1,2-Diacyl-sn-glycerol <=> Phosphatidate. ATP + 1,2-Diacyl-sn-glycerol <=> ADP + Phosphatidate (R02240, EC 2.7.1.107). Catalysed by diacylglycerol kinase (ATP): IOD65_05260.
Phosphatidylethanolamine <=> 1,2-Diacyl-sn-glycerol. Phosphatidylethanolamine + H2O <=> 1,2-Diacyl-sn-glycerol + Ethanolamine phosphate (R02052, EC 3.1.4.3). Catalysed by phospholipase C: IOD65_00635.
ADP <=> ATP. ATP + NDP <=> ADP + Nucleoside triphosphate (R00331, EC 2.7.4.6). Catalysed by nucleoside-diphosphate kinase: ndk (IOD65_17150).
N-Methylputrescine <=> 1-Methylpyrrolinium. N-Methylputrescine + Oxygen + H+ <=> 1-Methylpyrrolinium + Hydrogen peroxide + Ammonia (R04027, EC 1.4.3.21). Catalysed by primary-amine oxidase: tynA.
sn-Glycerol 3-phosphate <=> Glycerone phosphate. sn-Glycerol 3-phosphate + FAD <=> Glycerone phosphate + FADH2 (R00848, EC 1.1.5.3). Catalysed by glycerol-3-phosphate dehydrogenase: glpD (IOD65_05225).
sn-Glycerol 3-phosphate <=> 1-Acyl-sn-glycerol 3-phosphate. sn-Glycerol 3-phosphate + Acyl-CoA <=> 1-Acyl-sn-glycerol 3-phosphate + CoA (R00851, EC 2.3.1.15). Catalysed by glycerol-3-phosphate O-acyltransferase: plsB (IOD65_03020).
D-Ribulose 5-phosphate <=> D-Xylulose 5-phosphate (R01529, EC 5.1.3.1). Catalysed by ribulose-phosphate 3-epimerase: rpe (IOD65_16290).
2-Polyprenyl-6-methoxyphenol <=> 2-Polyprenyl-6-methoxy-1,4-benzoquinone. 2-Polyprenyl-6-methoxyphenol + Oxygen <=> 2-Polyprenyl-6-methoxy-1,4-benzoquinone + H2O (R08773, EC 1.14.13.-). Catalysed by 2-octaprenyl-6-methoxyphenol hydroxylase: ubiH.
2-Polyprenyl-6-methoxy-1,4-benzoquinone <=> 2-Polyprenyl-3-methyl-6-methoxy-1,4-benzoquinone. 2-Polyprenyl-6-methoxy-1,4-benzoquinone + S-Adenosyl-L-methionine <=> 2-Polyprenyl-3-methyl-6-methoxy-1,4-benzoquinone + S-Adenosyl-L-homocysteine (R08774). Catalysed by demethylmenaquinone methyltransferase / 2-methoxy-6-polyprenyl-1,4-benzoquinol methylase: ubiE.
D-Ribose 5-phosphate <=> D-Ribulose 5-phosphate (R01056, EC 5.3.1.6). Catalysed by ribose 5-phosphate isomerase A: rpiA (IOD65_08990).
D-Glyceraldehyde 3-phosphate + Sedoheptulose 7-phosphate <=> D-Erythrose 4-phosphate + D-Fructose 6-phosphate. Sedoheptulose 7-phosphate + D-Glyceraldehyde 3-phosphate <=> D-Erythrose 4-phosphate + D-Fructose 6-phosphate (R08575, EC 2.2.1.2). Catalysed by transaldolase: tal (IOD65_08245).
2-Oxoadipate <=> Glutaryl-CoA. 2-Oxoadipate + CoA + NAD+ <=> Glutaryl-CoA + CO2 + NADH + H+ (R01933, EC 1.2.1.-). Catalysed by 2-oxoglutarate dehydrogenase E2 component (dihydrolipoamide succinyltransferase): odhB.
(S)-Malate <=> Oxaloacetate. (S)-Malate + Quinone <=> Oxaloacetate + Hydroquinone (R00361, EC 1.1.5.4). Catalysed by malate dehydrogenase (quinone): mqo (IOD65_15010).
(S)-Malate <=> Fumarate. (S)-Malate <=> Fumarate + H2O (R01082, EC 4.2.1.2). Catalysed by fumarate hydratase, class II: fumC (IOD65_08570).
alpha-D-Glucose 6-phosphate <=> beta-D-Glucose 6-phosphate (R02739, EC 5.3.1.9). Catalysed by glucose-6-phosphate isomerase: pgi (IOD65_00505).
alpha-D-Glucose 6-phosphate <=> beta-D-Fructose 6-phosphate (R02740, EC 5.3.1.9). Catalysed by glucose-6-phosphate isomerase: pgi.
alpha-D-Glucose 6-phosphate <=> D-Fructose 6-phosphate (R13199, EC 5.3.1.9). Catalysed by glucose-6-phosphate isomerase: pgi.
D-Glucose 6-phosphate <=> D-Fructose 6-phosphate (R00771, EC 5.3.1.9). Catalysed by glucose-6-phosphate isomerase: pgi.
Succinate <=> Succinyl-CoA. ATP + Succinate + CoA <=> ADP + Orthophosphate + Succinyl-CoA (R00405, EC 6.2.1.5). Catalysed by succinyl-CoA synthetase alpha subunit: sucD (IOD65_05035); succinyl-CoA synthetase beta subunit: sucC (IOD65_05030).
Succinate <=> Fumarate. Quinone + Succinate <=> Hydroquinone + Fumarate (R02164, EC 1.3.5.1). Catalysed by succinate dehydrogenase cytochrome b subunit: sdhC (IOD65_04985); succinate dehydrogenase membrane anchor subunit: sdhD (IOD65_04990).
beta-Citronellol <=> (R)-(+)-Citronellal. beta-Citronellol + NAD+ <=> (R)-(+)-Citronellal + NADH + H+ (R10125, EC 1.1.1.-). Catalysed by citronellol/citronellal dehydrogenase: IOD65_03460.
Fe-coproporphyrin III <=> Coproporphyrin III. Fe-coproporphyrin III + 2 H+ <=> Coproporphyrin III + Fe2+ (R11329, EC 4.99.1.9). Catalysed by protoporphyrin/coproporphyrin ferrochelatase: hemH.
Cadaverine <=> 5-Aminopentanal. Cadaverine + H2O + Oxygen <=> 5-Aminopentanal + Ammonia + Hydrogen peroxide (R06740, EC 1.4.3.21). Catalysed by primary-amine oxidase: tynA.
AMP <=> ADP. ATP + AMP <=> 2 ADP (R00127, EC 2.7.4.3). Catalysed by adenylate kinase: adk (IOD65_14505).
IMP <=> 1-(5'-Phosphoribosyl)-5-formamido-4-imidazolecarboxamide. IMP + H2O <=> 1-(5'-Phosphoribosyl)-5-formamido-4-imidazolecarboxamide (R01127, EC 3.5.4.10). Catalysed by phosphoribosylaminoimidazolecarboxamide formyltransferase / IMP cyclohydrolase: purH (IOD65_07570).
IMP <=> Xanthosine 5'-phosphate. IMP + NAD+ + H2O <=> Xanthosine 5'-phosphate + NADH + H+ (R01130, EC 1.1.1.205). Catalysed by IMP dehydrogenase: guaB (IOD65_01820).
Xanthosine 5'-phosphate <=> Xanthine. Xanthosine 5'-phosphate + Diphosphate <=> Xanthine + 5-Phospho-alpha-D-ribose 1-diphosphate (R02142, EC 2.4.2.8). Catalysed by hypoxanthine phosphoribosyltransferase: hpt (IOD65_00920).
Xanthosine 5'-phosphate <=> Xanthosine. Xanthosine 5'-phosphate + H2O <=> Xanthosine + Orthophosphate (R02719, EC 3.1.3.5). Catalysed by 5'/3'-nucleotidase: surE (IOD65_06435).
L-Asparagine <=> L-Aspartate. L-Asparagine + H2O <=> L-Aspartate + Ammonia (R00485, EC 3.5.1.38). Catalysed by glutamin-(asparagin-)ase: IOD65_11570.
Sulfate <=> Adenylyl sulfate. ATP + Sulfate <=> Diphosphate + Adenylyl sulfate (R00529, EC 2.7.7.4). Catalysed by sulfate adenylyltransferase subunit 1: cysN (IOD65_14615); sulfate adenylyltransferase subunit 2: cysD (IOD65_14620).
Ethanol <=> Acetaldehyde. Ethanol + NAD+ <=> Acetaldehyde + NADH + H+ (R00754, EC 1.1.1.1). Catalysed by alcohol dehydrogenase: IOD65_08315.
5-Phosphoribosylamine <=> 5-Phospho-alpha-D-ribose 1-diphosphate. 5-Phosphoribosylamine + Diphosphate + L-Glutamate <=> L-Glutamine + 5-Phospho-alpha-D-ribose 1-diphosphate + H2O (R01072, EC 2.4.2.14). Catalysed by amidophosphoribosyltransferase: purF (IOD65_07195).
Butanoyl-CoA <=> Crotonoyl-CoA. Butanoyl-CoA + FAD <=> FADH2 + Crotonoyl-CoA (R01175, EC 1.3.8.7). Catalysed by acyl-CoA dehydrogenase: IOD65_03445.
alpha-D-Glucose <=> beta-D-Glucose (R01602, EC 5.1.3.3). Catalysed by aldose 1-epimerase: IOD65_14815.
(S)-3-Hydroxybutanoyl-CoA <=> Acetoacetyl-CoA. (S)-3-Hydroxybutanoyl-CoA + NAD+ <=> Acetoacetyl-CoA + NADH + H+ (R01975, EC 1.1.1.35). Catalysed by 3-hydroxyacyl-CoA dehydrogenase / enoyl-CoA hydratase / 3-hydroxybutyryl-CoA epimerase / enoyl-CoA isomerase: fadB (IOD65_18140).
(S)-3-Hydroxybutanoyl-CoA <=> Crotonoyl-CoA. (S)-3-Hydroxybutanoyl-CoA <=> Crotonoyl-CoA + H2O (R03026, EC 4.2.1.17). Catalysed by enoyl-CoA hydratase: IOD65_00280, IOD65_14100; 3-hydroxyacyl-CoA dehydrogenase / enoyl-CoA hydratase / 3-hydroxybutyryl-CoA epimerase / enoyl-CoA isomerase: fadB.
(S)-2-Methylbutanoyl-CoA <=> 2-Methylbut-2-enoyl-CoA. (S)-2-Methylbutanoyl-CoA + Acceptor <=> 2-Methylbut-2-enoyl-CoA + Reduced acceptor (R03172, EC 1.3.8.7). Catalysed by acyl-CoA dehydrogenase: IOD65_03445.
5-Phosphoribosylamine <=> 5'-Phosphoribosylglycinamide. ATP + 5-Phosphoribosylamine + Glycine <=> ADP + Orthophosphate + 5'-Phosphoribosylglycinamide (R04144, EC 6.3.4.13). Catalysed by phosphoribosylamine---glycine ligase: purD (IOD65_07565).
5'-Phosphoribosyl-N-formylglycinamide <=> 2-(Formamido)-N1-(5'-phosphoribosyl)acetamidine. ATP + 5'-Phosphoribosyl-N-formylglycinamide + L-Glutamine + H2O <=> ADP + Orthophosphate + 2-(Formamido)-N1-(5'-phosphoribosyl)acetamidine + L-Glutamate (R04463, EC 6.3.5.3). Catalysed by phosphoribosylformylglycinamidine synthase: purL (IOD65_05845).
2-(Formamido)-N1-(5'-phosphoribosyl)acetamidine <=> Aminoimidazole ribotide. ATP + 2-(Formamido)-N1-(5'-phosphoribosyl)acetamidine <=> ADP + Orthophosphate + Aminoimidazole ribotide (R04208, EC 6.3.3.1). Catalysed by phosphoribosylformylglycinamidine cyclo-ligase: purM (IOD65_05740).
5-Carboxyamino-1-(5-phospho-D-ribosyl)imidazole <=> 1-(5-Phospho-D-ribosyl)-5-amino-4-imidazolecarboxylate (R07405, EC 5.4.99.18). Catalysed by 5-(carboxyamino)imidazole ribonucleotide mutase: purE (IOD65_00870).
1-(5-Phospho-D-ribosyl)-5-amino-4-imidazolecarboxylate <=> 1-(5'-Phosphoribosyl)-5-amino-4-(N-succinocarboxamide)-imidazole. ATP + 1-(5-Phospho-D-ribosyl)-5-amino-4-imidazolecarboxylate + L-Aspartate <=> ADP + Orthophosphate + 1-(5'-Phosphoribosyl)-5-amino-4-(N-succinocarboxamide)-imidazole (R04591, EC 6.3.2.6). Catalysed by phosphoribosylaminoimidazole-succinocarboxamide synthase: purC (IOD65_01260).
1-(5'-Phosphoribosyl)-5-amino-4-(N-succinocarboxamide)-imidazole <=> 1-(5'-Phosphoribosyl)-5-amino-4-imidazolecarboxamide. 1-(5'-Phosphoribosyl)-5-amino-4-(N-succinocarboxamide)-imidazole <=> Fumarate + 1-(5'-Phosphoribosyl)-5-amino-4-imidazolecarboxamide (R04559, EC 4.3.2.2). Catalysed by adenylosuccinate lyase: purB (IOD65_06380).
1-(5'-Phosphoribosyl)-5-amino-4-imidazolecarboxamide <=> 1-(5'-Phosphoribosyl)-5-formamido-4-imidazolecarboxamide. 10-Formyltetrahydrofolate + 1-(5'-Phosphoribosyl)-5-amino-4-imidazolecarboxamide <=> Tetrahydrofolate + 1-(5'-Phosphoribosyl)-5-formamido-4-imidazolecarboxamide (R04560, EC 2.1.2.3). Catalysed by phosphoribosylaminoimidazolecarboxamide formyltransferase / IMP cyclohydrolase: purH.
(2S,3S)-3-Hydroxy-2-methylbutanoyl-CoA <=> 2-Methylacetoacetyl-CoA. (2S,3S)-3-Hydroxy-2-methylbutanoyl-CoA + NAD+ <=> 2-Methylacetoacetyl-CoA + NADH + H+ (R04203, EC 1.1.1.35). Catalysed by 3-hydroxyacyl-CoA dehydrogenase / enoyl-CoA hydratase / 3-hydroxybutyryl-CoA epimerase / enoyl-CoA isomerase: fadB.
(2S,3S)-3-Hydroxy-2-methylbutanoyl-CoA <=> 2-Methylbut-2-enoyl-CoA. (2S,3S)-3-Hydroxy-2-methylbutanoyl-CoA <=> 2-Methylbut-2-enoyl-CoA + H2O (R04204, EC 4.2.1.17). Catalysed by enoyl-CoA hydratase: IOD65_00280, IOD65_14100; 3-hydroxyacyl-CoA dehydrogenase / enoyl-CoA hydratase / 3-hydroxybutyryl-CoA epimerase / enoyl-CoA isomerase: fadB.
2-Octaprenyl-6-methoxy-1,4-benzoquinone <=> 2-Octaprenyl-3-methyl-6-methoxy-1,4-benzoquinone. 2-Octaprenyl-6-methoxy-1,4-benzoquinone + S-Adenosyl-L-methionine <=> 2-Octaprenyl-3-methyl-6-methoxy-1,4-benzoquinone + S-Adenosyl-L-homocysteine (R04990). Catalysed by demethylmenaquinone methyltransferase / 2-methoxy-6-polyprenyl-1,4-benzoquinol methylase: ubiE.
2-Octaprenyl-3-methyl-5-hydroxy-6-methoxy-1,4-benzoquinone <=> Ubiquinone-8. 2-Octaprenyl-3-methyl-5-hydroxy-6-methoxy-1,4-benzoquinone + S-Adenosyl-L-methionine <=> Ubiquinone-8 + S-Adenosyl-L-homocysteine (R05614, EC 2.1.1.64). Catalysed by 2-polyprenyl-6-hydroxyphenyl methylase / 3-demethylubiquinone-9 3-methyltransferase: ubiG.
UDP-glucose <=> D-Glucose 1-phosphate. UTP + D-Glucose 1-phosphate <=> Diphosphate + UDP-glucose (R00289, EC 2.7.7.9). Catalysed by UTP--glucose-1-phosphate uridylyltransferase: galU (IOD65_00515).
alpha,alpha'-Trehalose 6-phosphate <=> alpha,alpha-Trehalose. alpha,alpha'-Trehalose 6-phosphate + H2O <=> alpha,alpha-Trehalose + Orthophosphate (R02778, EC 3.1.3.12). Catalysed by trehalose 6-phosphate phosphatase: otsB (IOD65_15660).

## Modules complete in this genome
Valine/isoleucine biosynthesis, pyruvate => valine / 2-oxobutanoate => isoleucine (M00019)
Cysteine biosynthesis, serine => cysteine (M00021)
Shikimate pathway, phosphoenolpyruvate + erythrose-4P => chorismate (M00022)
Tryptophan biosynthesis, chorismate => tryptophan (M00023)
Phenylalanine biosynthesis, chorismate => phenylpyruvate => phenylalanine (M00024)
Histidine biosynthesis, PRPP => histidine (M00026)
Glyoxylate cycle (M00012)
Heme biosynthesis, plants and bacteria, glutamate => heme (M00121)
Leucine biosynthesis, 2-oxoisovalerate => 2-oxoisocaproate (M00432)
dTDP-L-Rha biosynthesis, Glc-1P => dTDP-L-Rha (M00793)
